bin3.mdl (vicru93/Community-scale-metabolic-modelling-in-AD): Cofactor and Prosthetic Group Biosynthesis
Organism: an organism or community that the file does not name
5 reactions.
The model file names no subsystems; reactions are grouped by the subsystem or pathway that their identifiers have in BiGG, VMH, KEGG or MetaCyc, so a group may be only a fragment of its pathway.

1. 2-octaprenyl-6-methoxyphenol hydroxylase (anaerobic) (rxn09043_c0)
   2-Octaprenyl-6-methoxyphenol + 3 H2O + 2 ATP + NAD -> 2-Octaprenyl-6-methoxy-1,4-benzoquinol + NADH + 2 ADP + 2 Phosphate + 3 H+  (cytosol)
   MetaNetX MNXR138672

2. protoporphyrinogen oxidase (anaerobic) (rxn09180_c0), EC 1.3.3.4
   ProtoporphyrinogenIX + 3 Fumarate -> 3 Succinate + Protoporphyrin  (cytosol)
   MetaNetX MNXR103130

3. S-adenosylmethione:2-demethylmenaquinone methyltransferase (rxn10094_c0)
   S-Adenosyl-L-methionine + 2-Demethylmenaquinone 8 -> S-Adenosyl-homocysteine + H+ + Menaquinone 8  (cytosol)
   MetaNetX MNXR95823

4. 2-Octaprenyl-3-methyl-6-methoxy-1,4-benzoquinol hydroxylase (anaerobic) (rxn09041_c0)
   2-Octaprenyl3-methyl-6-methoxy- 1,4-benzoquinol + 3 H2O + 2 ATP + NAD -> NADH + 2 ADP + 2 Phosphate + 3 H+ + 2-Octaprenyl-3-methyl-5-hydroxy-6-methoxy-1,4-benzoquinol  (cytosol)
   MetaNetX MNXR138670

5. 2-Octaprenylphenol hydroxylase (anaerobic) (rxn09045_c0)
   2-Octaprenylphenol + 3 H2O + 2 ATP + NAD -> 2-Octaprenyl-6-hydroxyphenol + NADH + 2 ADP + 2 Phosphate + 3 H+  (cytosol)
   MetaNetX MNXR102204